One subsystem of 412418.11 (emmamglass/PATHGENN), a genome-scale metabolic model of Borrelia recurrentis A1: 8 reactions and 6 genes.
The model file names no subsystems; reactions are grouped by the subsystem or pathway that their identifiers have in BiGG, VMH, KEGG or MetaCyc, so a group may be only a fragment of its pathway.
Gene identifiers with a prefix, such as bre:BRE_242, appear to be sequence matches in KEGG and can belong to other species.

reaction | equation | compartment | EC | gene rule | PMID
Glycerophosphodiester phosphodiesterase (Glycerophosphoethanolamine) | Glycerophosphoethanolamine + H2O → Aminoethanol + H+ + Glycerol-3-phosphate | cytosol | 3.1.4.2, 3.1.4.46 | bre:BRE_242 | -
CDPdiacylglycerol:sn-glycerol-3-phosphate 3-phosphatidyltransferase | Glycerol-3-phosphate + CDP-diacylglycerol ⇌ Phosphatidylglycerophosphate + CMP + H+ | cytosol | 2.7.8.5 | bre:BRE_727 | -
1.1.1.8-RXN | NAD + Glycerol-3-phosphate ⇌ NADH + H+ + Glycerone-phosphate | cytosol | 1.1.1.8, 1.1.1.94 | bdu:BDU_363 | -
Glycerol-3-Phosphate Dehydrogenase (Nad(P)+)-(Nadp) | NADP + Glycerol-3-phosphate ⇌ NADPH + H+ + Glycerone-phosphate | cytosol | 1.1.1.94 | bdu:BDU_363 | -
RXN-6841 | FAD + Glycerol-3-phosphate ⇌ Glycerone-phosphate + FADH2 | cytosol | 1.1.5.3, 1.1.99.5 | bdu:BDU_244 | -
Sn-Glycero-3-Phosphocholine Glycerophosphohydrolase | Glycerophosphocholine + H2O → Choline + H+ + Glycerol-3-phosphate | cytosol | 3.1.4.2, 3.1.4.46 | bre:BRE_242 | -
CDP-diacylglycerol:choline O-phosphatidyltransferase | Choline + CDP-diacylglycerol ⇌ Lecithin + CMP + H+ | cytosol | 2.7.8.24 | bre:BRE_249 | -
CTP:phosphatidate cytidyltransferase | 1,2-diacyl-sn-glycerol 3-phosphate + CTP ⇌ PPi + CDP-diacylglycerol | cytosol | 2.7.7.41 | bcw:Q7M_125 | -

Genes: bre:BRE_727, bre:BRE_242, bre:BRE_249, bdu:BDU_363, bdu:BDU_244, bcw:Q7M_125

Subsystem: Glycerophospholipid metabolism